Inositol phosphate metabolism - Acetobacter pasteurianus IFO 3283-12
KEGG pathway apg00562
Organism: Acetobacter pasteurianus IFO 3283-12 (Prokaryotes > Bacteria > Alphaproteobacteria > Acetobacter)
The steps and any description are KEGG's general ones. This genome's genes are matched to them by orthology.
Only part of this genome's gene assignments is listed here.
Class: Metabolism > Carbohydrate metabolism

[Reactions]
* 1D-myo-Inositol 3-phosphate => myo-Inositol. 1D-myo-Inositol 3-phosphate + H2O <=> myo-Inositol + Orthophosphate (R01187, EC 3.1.3.25). Catalysed by myo-inositol-1(or 4)-monophosphatase: APA12_11700, APA12_17820.
* 1-Phosphatidyl-D-myo-inositol => Inositol 1-phosphate. 1-Phosphatidyl-D-myo-inositol + H2O <=> Inositol 1-phosphate + 1,2-Diacyl-sn-glycerol (R03332, EC 3.1.4.3). Catalysed by phospholipase C: APA12_15180.
* Inositol 1-phosphate => myo-Inositol. Inositol 1-phosphate + H2O <=> myo-Inositol + Orthophosphate (R01185, EC 3.1.3.25). Catalysed by myo-inositol-1(or 4)-monophosphatase: APA12_11700, APA12_17820.
* 3-Oxopropanoate => Acetyl-CoA. 3-Oxopropanoate + CoA + NAD+ <=> Acetyl-CoA + CO2 + NADH + H+ (R00705, EC 1.2.1.18, 1.2.1.27). Catalysed by malonate-semialdehyde dehydrogenase (acetylating) / methylmalonate-semialdehyde dehydrogenase: APA12_13920.
* 3-Oxopropanoate => Acetyl-CoA. 3-Oxopropanoate + CoA + NADP+ <=> Acetyl-CoA + CO2 + NADPH + H+ (R00706, EC 1.2.1.18). Catalysed by malonate-semialdehyde dehydrogenase (acetylating) / methylmalonate-semialdehyde dehydrogenase: APA12_13920.
* Glycerone phosphate => D-Glyceraldehyde 3-phosphate. D-Glyceraldehyde 3-phosphate <=> Glycerone phosphate (R01015, EC 5.3.1.1). Catalysed by triosephosphate isomerase (TIM): APA12_12250.
* myo-Inositol 4-phosphate => myo-Inositol. myo-Inositol 4-phosphate + H2O <=> myo-Inositol + Orthophosphate (R01186, EC 3.1.3.25). Catalysed by myo-inositol-1(or 4)-monophosphatase: APA12_11700, APA12_17820.
* Phytic acid => Inositol 1,2,3,5,6-pentakisphosphate. Phytic acid + H2O <=> Inositol 1,2,3,5,6-pentakisphosphate + Orthophosphate (R03372, EC 3.1.3.26). Catalysed by 4-phytase / acid phosphatase: APA12_03230.
